reductive TCA cycle II in Edwardsiella ictaluri
Subsystem of Edwardsiella_ictaluri_Metacyc (JunGeng/Microbiota-D3), a genome-scale metabolic model of Edwardsiella ictaluri. It holds 6 reactions and 10 genes.

reaction | equation | compartment | EC | gene rule | PMID
FUMHYDR-RXN: fumarase;fumarate hydratase;fumarase C;fumarase A;fumarase B | (S)-malate <-> fumarate + H2O | system | 4.2.1.2 | fumC [WP_015871385.1] or fumA [WP_015871672.1] | -
R601-RXN: fumarate reductase | fumarate + MQH2 <-> Menaquinones + succinate | system | 1.3.5.4 | frdC [WP_015869837.1] or DB741_RS01790 [WP_015869838.1] or frdA [WP_015869839.1] or frdD [WP_035608668.1] | -
SUCCCOASYN-RXN: succinyl-CoA synthetase (ADP-forming);succinate-CoA ligase;Succinyl-CoA ligase;succinyl-CoA ligase | ATP + CoA + succinate <-> ADP + phosphate + succinyl-CoA | system | 6.2.1.5 | sucD [WP_015872122.1] or sucC [WP_015872123.1] | -
ACONITATEDEHYDR-RXN: citrate hydro-lyase;citrate dehydratase;citrate hydro-lyase (cis-aconitate-forming);aconitase;aconitate hydratase;Cytoplasmic aconitate hydratase | citrate <-> cis-aconitate + H2O | system | - | acnB [WP_015870177.1] | -
ACONITATEHYDR-RXN: D-threo-isocitrate hydro-lyase (cis-aconitate-forming);aconitate hydratase;aconitase | cis-aconitate + H2O <-> D-threo-isocitrate | system | - | acnB [WP_015870177.1] | -
MALATE-DEH-RXN: malate dehydrogenase;malate dehydrogenase (NAD-linked);malate dehydrogenase (NAD) | (S)-malate + NAD+ <-> NADH + oxaloacetate + H+ | system | 1.1.1.37 | mdh [WP_015869887.1] | -

Genes: fumC, fumA, acnB, frdC, DB741_RS01790, frdA, frdD, sucD, sucC, mdh